KBase model GCF_000093025.1: Methane metabolism
Organism: Methylotenera versatilis 301
6 reactions and 7 genes.
The model file names no subsystems; reactions are grouped by the subsystem or pathway that their identifiers have in BiGG, VMH, KEGG or MetaCyc, so a group may be only a fragment of its pathway.

1. D-Fructose-1,6-bisphosphate 1-phosphohydrolase, EC 3.1.3.11
   H2O + D-fructose-1,6-bisphosphate → Phosphate + D-fructose-6-phosphate  (cytosol)
   Genes: M301_RS05750 and M301_RS10935

2. D-arabino-hex-3-ulose-6-phosphate isomerase, EC 5.3.1.27
   D-arabino-6-Phospho-hex-3-ulose ⇌ D-fructose-6-phosphate  (cytosol)
   Genes: M301_RS07890

3. D-fructose-1,6-bisphosphate D-glyceraldehyde-3-phosphate-lyase (glycerone-phosphate-forming), EC 4.1.2.13
   D-fructose-1,6-bisphosphate ⇌ Glycerone-phosphate + Glyceraldehyde3-phosphate  (cytosol)
   Genes: M301_RS10925

4. 5,10-Methylenetetrahydromethanopterin:coenzyme-F420 oxidoreductase, EC 1.12.98.2, 1.5.98.1, 1.5.99.9
   H+ + Coenzyme F420 + 5,10-Methylenetetrahydromethanopterin ⇌ Reduced coenzyme F420 + 5,10-Methenyltetrahydromethanopterin  (cytosol)
   Genes: M301_RS07940

5. 5,10-Methenyltetrahydromethanopterin 10-hydrolase (decyclizing), EC 3.5.4.27
   H2O + 5,10-Methenyltetrahydromethanopterin ⇌ H+ + 5-Formyl-H4MPT  (cytosol)
   Genes: M301_RS07930

6. Formylmethanofuran:5,6,7,8-tetrahydromethanopterin 5-formyltransferase, EC 2.3.1.101
   Methanofuran + 5-Formyl-H4MPT → H+ + Formylmethanofuran + H4MPT  (cytosol)
   Genes: M301_RS04700

Genes: M301_RS05750, M301_RS10935, M301_RS10925, M301_RS04700, M301_RS07890, M301_RS07940, M301_RS07930